Anaplerotic Reactions in Escherichia coli str. K-12 substr. MG1655
Subsystem of m9-EX_glc__D_e10.0Context_Model (extrevaro/e-merlin), a genome-scale metabolic model of Escherichia coli str. K-12 substr. MG1655. It holds 3 reactions and 4 genes.
The model file names no subsystems; reactions are grouped by the subsystem or pathway that their identifiers have in BiGG, VMH, KEGG or MetaCyc, so a group may be only a fragment of its pathway.

1. Malate synthase (MALS), EC 2.3.3.9
   Acetyl-CoA + Glyoxylate + H2O -> CoA + H+ + L-Malate  (cytosol)
   Genes: glcB [b2976] or aceB [b4014]

2. Phosphoenolpyruvate carboxylase (PPC), EC 4.1.1.31
   CO2 + H2O + Phosphoenolpyruvate -> H+ + Oxaloacetate + Phosphate  (cytosol)
   Genes: ppc [b3956]

3. Phosphoenolpyruvate carboxykinase (PPCK), EC 4.1.1.49
   ATP C10H12N5O13P3 + Oxaloacetate -> ADP C10H12N5O10P2 + CO2 + Phosphoenolpyruvate  (cytosol)
   Genes: pck [b3403]